One subsystem of 638_or_mb1_mdr_rdr_dp_mb2_lib_bz_fix (emmaatlls/git_repository_emma), a genome-scale metabolic model of an organism or community that the file does not name: 11 reactions and 5 genes.
The model file names no subsystems; reactions are grouped by the subsystem or pathway that their identifiers have in BiGG, VMH, KEGG or MetaCyc, so a group may be only a fragment of its pathway.

1. N-Acetylneuraminate pyruvate-lyase, EC 2.5.1.56
   N-Acetyl-D-mannosamine + H2O + Phosphoenolpyruvate <-> N-Acetylneuraminate + Phosphate  (cytosol)
   Rhea 19273, 19274; KEGG R01804; MetaNetX MNXR95297

2. Murein D,D-carboxypeptidase (murein5p3p) (periplasm), EC 3.4.16.4
   H2O + Two linked disacharide pentapeptide and tripeptide murein units (uncrosslinked, middle of chain) -> D-Alanine + Two linked disacharide tetrapeptide and tripeptide murein units (uncrosslinked, middle of chain)  (periplasm)
   Genes: PIEJJB_01875
   MetaNetX MNXR143209

3. Murein polymerizing transglycosylase
   2 Undecaprenyl-diphospho-N-acetylmuramoyl-(N-acetylglucosamine)-L-ala-D-glu-meso-2,6-diaminopimeloyl-D-ala-D-ala [cytosol] -> 2 H+ [cytosol] + Two linked disacharide pentapeptide murein units (uncrosslinked, middle of chain) [periplasm] + 2 Undecaprenyl diphosphate [cytosol]
   Genes: PIEJJB_00013 or PIEJJB_02192 or (PIEJJB_00013 and PIEJJB_03833)
   MetaNetX MNXR143249

4. Murein crosslinking transpeptidase 1A:(A2pm->D-ala) (periplasm)
   Two linked disacharide pentapeptide murein units (uncrosslinked, middle of chain) -> D-Alanine + Two disacharide linked murein units, pentapeptide crosslinked tetrapeptide (A2pm->D-ala) (middle of chain)  (periplasm)
   Genes: PIEJJB_02239
   MetaNetX MNXR101426

5. Murein D,D-carboxypeptidase (murein5px4p) (periplasm), EC 3.4.16.4
   H2O + Two disacharide linked murein units, pentapeptide crosslinked tetrapeptide (A2pm->D-ala) (middle of chain) -> D-Alanine + Two disacharide linked murein units, tetrapeptide corsslinked tetrapeptide (A2pm->D-ala) (middle of chain)  (periplasm)
   Genes: PIEJJB_01875
   MetaNetX MNXR143206

6. Murein crosslinking transpeptidase 1B:(A2pm->A2pm) (periplasm)
   Two linked disacharide pentapeptide murein units (uncrosslinked, middle of chain) -> D-Alanyl-D-alanine + Two disacharide linked murein units, pentapeptide corsslinked tripeptide (A2pm->A2pm) (middle of chain)  (periplasm)
   Genes: PIEJJB_02239
   MetaNetX MNXR143204

7. Murein D,D-carboxypeptidase (murein5p5p) (periplasm), EC 3.4.16.4
   H2O + Two linked disacharide pentapeptide murein units (uncrosslinked, middle of chain) -> D-Alanine + Two linked disacharide pentapeptide and tetrapeptide murein units (uncrosslinked, middle of chain)  (periplasm)
   Genes: PIEJJB_01875
   MetaNetX MNXR101431

8. Murein D,D-carboxypeptidase (murein5p4p) (periplasm), EC 3.4.16.4
   H2O + Two linked disacharide pentapeptide and tetrapeptide murein units (uncrosslinked, middle of chain) -> D-Alanine + Two linked disacharide tetrapeptide murein units (uncrosslinked, middle of chain)  (periplasm)
   Genes: PIEJJB_01875
   MetaNetX MNXR143208

9. Murein polymerizing transglycosylase 2 (three linked units)
   Two linked disacharide pentapeptide murein units (uncrosslinked, middle of chain) [periplasm] + Undecaprenyl-diphospho-N-acetylmuramoyl-(N-acetylglucosamine)-L-ala-D-glu-meso-2,6-diaminopimeloyl-D-ala-D-ala [cytosol] -> H+ [cytosol] + Three linked disacharide pentapeptide murein units (uncrosslinked, middle of chain) [periplasm] + Undecaprenyl diphosphate [cytosol]
   Genes: PIEJJB_00013 or (PIEJJB_00013 and PIEJJB_03833)
   MetaNetX MNXR143250

10. Murein crosslinking transpeptidase 1A:(A2pm->D-ala) (periplasm)
   Three linked disacharide pentapeptide murein units (uncrosslinked, middle of chain) -> 2 D-Alanine + Three disacharide linked murein units (pentapeptide crosslinked tetrapeptide (A2pm->D-ala) tetrapeptide corsslinked tetrapeptide (A2pm->D-ala)) (middle of chain)  (periplasm)
   Genes: PIEJJB_02239
   MetaNetX MNXR143205

11. Murein D,D-carboxypeptidase (murein5px4px4p) (periplasm), EC 3.4.16.4
   H2O + Three disacharide linked murein units (pentapeptide crosslinked tetrapeptide (A2pm->D-ala) tetrapeptide corsslinked tetrapeptide (A2pm->D-ala)) (middle of chain) -> D-Alanine + Three disacharide linked murein units (tetrapeptide crosslinked tetrapeptide (A2pm->D-ala) & tetrapeptide corsslinked tetrapeptide (A2pm->D-ala)) (middle of chain)  (periplasm)
   Genes: PIEJJB_01875
   MetaNetX MNXR143207

Subsystem: Murein Biosynthesis